Path2Models BMID000000141427: Valine, leucine and isoleucine degradation
Organism: Chlorobium tepidum (strain ATCC 49652 / DSM 12025 / TLS)
12 reactions and 8 genes.
The model assigns no subsystems; reactions are grouped by the KEGG pathway of their KEGG reaction, so a group may be only a fragment of its pathway. Arrows are two-way because the pipeline did not curate directions.

1. (R)-Methylmalonyl-CoA CoA-carbonylmutase (MNXR3604_i), EC 5.4.99.2
   succinyl-CoA(5-) <-> (R)-methylmalonyl-CoA(5-)  (intracellular)
   Genes: CT0799
   KEGG R00833

2. L-Isoleucine:oxygen oxidoreductase (deaminating) (MNXR5949_i), EC 1.4.3.2
   H2O + L-isoleucine zwitterion + dioxygen <-> NH4(+) + hydrogen peroxide + (S)-3-methyl-2-oxovalerate  (intracellular)
   Genes: CT1605
   KEGG R02197

3. L-Isoleucine:2-oxoglutarate aminotransferase (MNXR31743_i), EC 2.6.1.42, 2.6.1.67
   2-oxoglutarate + L-isoleucine zwitterion <-> (S)-3-methyl-2-oxovalerate + L-glutamate  (intracellular)
   Genes: CT1605 or MetaCyc_GHN0_1644_MONOMER
   KEGG R02199

4. R07603 (MNXR60447_i), EC 1.2.4.4
   2 H(+) + (S)-3-methyl-2-oxovalerate + Thiamine diphosphate <-> CO(2) + 2-Methyl-1-hydroxybutyl-TPP  (intracellular)
   Genes: CT1298 or CT1961
   KEGG R07603

5. R07604 (MNXR60448_i), EC 1.2.4.4
   H(+) + [Dihydrolipoyllysine-residue (2-methylpropanoyl)transferase] S-(2-methylbutanoyl)dihydrolipoyllysine + Thiamine diphosphate <-> 2-Methyl-1-hydroxybutyl-TPP + Enzyme N6-(lipoyl)lysine  (intracellular)
   Genes: CT1298 or CT1961
   KEGG R07604

6. enzyme N6-(dihydrolipoyl)lysine:NAD+ oxidoreductase (MNXR60456_i), EC 1.8.1.4
   H(+) + NADH(2-) + Enzyme N6-(lipoyl)lysine <-> dihydrolipoylprotein + NAD(+)  (intracellular)
   Genes: CT1298 or CT1961 or CT0162 or CT0163
   KEGG R07618

7. (S)-2-methylbutanoyl-CoA:enzyme N6-(dihydrolipoyl)lysine S-(2-methylbutanoyl)transferase (MNXR59455_i), EC 2.3.1.168
   dihydrolipoylprotein + 2-methylbutanoyl-CoA <-> CoA + [Dihydrolipoyllysine-residue (2-methylpropanoyl)transferase] S-(2-methylbutanoyl)dihydrolipoyllysine  (intracellular)
   Genes: CT1298 or CT1961
   KEGG R03174

8. (S)-Methylmalonate semialdehyde:NAD+ oxidoreductase (MNXR15472_i), EC 1.2.1.3
   H2O + NAD(+) + (S)-methylmalonate semialdehyde <-> 2 H(+) + NADH(2-) + methylmalonate(2-)  (intracellular)
   Genes: CT1886
   KEGG R03869

9. L-leucine:NAD+ oxidoreductase (deaminating) (MNXR5732_i), EC 1.4.1.9
   H(+) + NADH(2-) + NH4(+) + 4-methyl-2-oxopentanoate <-> L-leucine zwitterion + H2O + NAD(+)  (intracellular)
   Genes: CT1605
   KEGG R01088

10. L-Leucine:2-oxoglutarate aminotransferase (MNXR31792_i), EC 2.6.1.42, 2.6.1.6, 2.6.1.67
   4-methyl-2-oxopentanoate + L-glutamate <-> L-leucine zwitterion + 2-oxoglutarate  (intracellular)
   Genes: CT1605 or MetaCyc_GHN0_1644_MONOMER
   KEGG R01090

11. L-Valine:2-oxoglutarate aminotransferase (MNXR32586_i), EC 2.6.1.42, 2.6.1.6
   3-methyl-2-oxobutanoate + L-glutamate <-> L-valine zwitterion + 2-oxoglutarate  (intracellular)
   Genes: CT1605 or MetaCyc_GHN0_1644_MONOMER
   KEGG R01214

12. L-Valine:NAD+ oxidoreductase(deaminating) (MNXR14818_i), EC 1.4.1.23, 1.4.1.9
   H(+) + NADH(2-) + NH4(+) + 3-methyl-2-oxobutanoate <-> L-valine zwitterion + H2O + NAD(+)  (intracellular)
   Genes: CT1605
   KEGG R01434

Genes: CT1298, CT1961, CT0162, CT0163, CT1605, MetaCyc_GHN0_1644_MONOMER, CT0799, CT1886